One subsystem of AGORA2 Bacillus thuringiensis serovar konkukian str 97 27, a genome-scale metabolic model of Bacillus thuringiensis serovar konkukian str 97 27, version 2.01: 9 reactions and 9 genes.

1. 4-hydroxy-tetrahydrodipicolinate synthase
   L-Aspartate 4-semialdehyde + Pyruvate <=> 4-hydroxy-tetrahydrodipicolinate + H2O + H+  (cytosol)
   Genes: 281309.8.3777.peg

2. 4-hydroxy-tetrahydrodipicolinate reductase
   4-hydroxy-tetrahydrodipicolinate + H+ + NADH <=> H2O + NAD+ + 2,3,4,5-Tetrahydrodipicolinate  (cytosol)
   Genes: 281309.8.1486.peg

3. L,L-diaminopimelate aminotransferase (irreversible)
   L-glutamate + H2O + H+ + 2,3,4,5-Tetrahydrodipicolinate => LL-2,6-Diaminoheptanedioate + 2-Oxoglutarate  (cytosol)
   Genes: 281309.8.3965.peg

4. diaminopimelate epimerase, EC 5.1.1.7
   LL-2,6-Diaminoheptanedioate <=> meso-2,6-Diaminoheptanedioate  (cytosol)
   Genes: BT9727_4647

5. diaminopimelate decarboxylase, EC 4.1.1.20
   meso-2,6-Diaminoheptanedioate + H+ => CO2 + L-lysine  (cytosol)
   Genes: 281309.8.3007_21.peg

6. Lysine 2,3-aminomutase (EC 5.4.3.2)
   L-lysine <=> (3S)-3,6-Diaminohexanoate  (cytosol)
   Genes: BT9727_2083

7. lysine decarboxylase, EC 4.1.1.18
   H+ + L-lysine => 1,5-Diaminopentane + CO2  (cytosol)
   Genes: BT9727_3707

8. Acetyl-L,L-diaminopimelate aminotransferase, EC 2.6.1.-
   2-Oxoglutarate + N6-Acetyl-LL-2,6-diaminoheptanedioate <=> N Acetyl L 2 amino 6 oxopimelate + L-glutamate  (cytosol)
   Genes: 281309.8.3964.peg

9. N-acetyl-L,L-diaminopimelate deacetylase irreversible
   H2O + N6-Acetyl-LL-2,6-diaminoheptanedioate => LL-2,6-Diaminoheptanedioate + Acetate  (cytosol)
   Genes: 281309.8.4945_17.peg

Genes: 281309.8.3965.peg, 281309.8.1486.peg, 281309.8.3777.peg, 281309.8.3964.peg, 281309.8.4945_17.peg, 281309.8.3007_21.peg, BT9727_4647, BT9727_2083, BT9727_3707

Subsystem: Lysine metabolism